# Carbon fixation pathways in prokaryotes - Janthinobacterium sp. 17J80-10
KEGG pathway jaj00720
Organism: Janthinobacterium sp. 17J80-10 (Prokaryotes > Bacteria > Betaproteobacteria > Janthinobacterium)
The steps and any description are KEGG's general ones. This genome's genes are matched to them by orthology.
Class: Metabolism > Energy metabolism

[Phosphate acetyltransferase-acetate kinase pathway, acetyl-CoA => acetate (module M00579, complete in this genome)]
(1) Acetyl-CoA <=> Acetyl phosphate. Acetyl-CoA + Orthophosphate <=> CoA + Acetyl phosphate (R00230, EC 2.3.1.8). Catalysed by phosphate acetyltransferase: EKL02_00910.
(2) Acetyl phosphate <=> Acetate. ATP + Acetate <=> ADP + Acetyl phosphate (R00315, EC 2.7.2.1). Catalysed by acetate kinase: EKL02_00915.

[Reductive citrate cycle (Arnon-Buchanan cycle) (module M00173, partly present)]
(1) Acetyl-CoA => Pyruvate. Reaction R01196 or R10866. No gene is listed for this step.
(2) Pyruvate => Phosphoenolpyruvate. ATP + Pyruvate + H2O <=> AMP + Phosphoenolpyruvate + Orthophosphate (R00199, EC 2.7.9.2). Catalysed by pyruvate, water dikinase: EKL02_10720.
(3) Phosphoenolpyruvate => Oxaloacetate. Orthophosphate + Oxaloacetate <=> H2O + Phosphoenolpyruvate + CO2 (R00345, EC 4.1.1.31). Catalysed by phosphoenolpyruvate carboxylase: EKL02_11810.
(4) Oxaloacetate => (S)-Malate. (S)-Malate + NAD+ <=> Oxaloacetate + NADH + H+ (R00342, EC 1.1.1.37). Catalysed by malate dehydrogenase: EKL02_12235.
(5) (S)-Malate <=> Fumarate. (S)-Malate <=> Fumarate + H2O (R01082, EC 4.2.1.2). Catalysed by fumarate hydratase, class I: EKL02_07525; fumarate hydratase, class II: fumC (EKL02_06130).
(6) Fumarate <=> Succinate. Quinone + Succinate <=> Hydroquinone + Fumarate (R02164, EC 1.3.5.1). Catalysed by succinate dehydrogenase flavoprotein subunit: EKL02_12215; succinate dehydrogenase iron-sulfur subunit: EKL02_12210; succinate dehydrogenase cytochrome b subunit: sdhC (EKL02_12225); succinate dehydrogenase membrane anchor subunit: sdhD (EKL02_12220).
(7) Succinate => Succinyl-CoA. ATP + Succinate + CoA <=> ADP + Orthophosphate + Succinyl-CoA (R00405, EC 6.2.1.5). Catalysed by succinyl-CoA synthetase alpha subunit: sucD (EKL02_05175); succinyl-CoA synthetase beta subunit: EKL02_05170.
(8) Succinyl-CoA => 2-Oxoglutarate. Reaction R01197. No gene is listed for this step.
(9) 2-Oxoglutarate => Isocitrate. Isocitrate + NADP+ <=> 2-Oxoglutarate + CO2 + NADPH + H+ (R00267, EC 1.1.1.42). Catalysed by isocitrate dehydrogenase: EKL02_14625.
(10) Isocitrate => cis-Aconitate. Isocitrate <=> cis-Aconitate + H2O (R01900, EC 4.2.1.3). Catalysed by aconitate hydratase: acnA (EKL02_12250); aconitate hydratase 2 / 2-methylisocitrate dehydratase: acnB (EKL02_11095).
(11) cis-Aconitate => Citrate. Citrate <=> cis-Aconitate + H2O (R01325, EC 4.2.1.3). Catalysed by aconitate hydratase: acnA; aconitate hydratase 2 / 2-methylisocitrate dehydratase: acnB.
(12) Citrate => (3S)-Citryl-CoA. Reaction R01322. No gene is listed for this step.
(13) (3S)-Citryl-CoA => Oxaloacetate + Acetyl-CoA. Reaction R00354. No gene is listed for this step.

[Further reactions]
Acetyl-CoA => Malonyl-CoA. ATP + Acetyl-CoA + HCO3- <=> ADP + Orthophosphate + Malonyl-CoA (R00742, EC 6.4.1.2). Catalysed by acetyl-CoA carboxylase, biotin carboxylase subunit: accC (EKL02_04645); acetyl-CoA carboxylase carboxyl transferase subunit alpha: EKL02_11965; acetyl-CoA carboxylase carboxyl transferase subunit beta: EKL02_11340; acetyl-CoA carboxylase biotin carboxyl carrier protein: EKL02_04650.
Acetoacetyl-CoA => Acetyl-CoA. 2 Acetyl-CoA <=> CoA + Acetoacetyl-CoA (R00238, EC 2.3.1.9). Catalysed by acetyl-CoA C-acetyltransferase: EKL02_00490, EKL02_07965, EKL02_15315.
10-Formyltetrahydrofolate => 5,10-Methenyltetrahydrofolate. 5,10-Methenyltetrahydrofolate + H2O <=> 10-Formyltetrahydrofolate + H+ (R01655, EC 3.5.4.9). Catalysed by methylenetetrahydrofolate dehydrogenase (NADP+) / methenyltetrahydrofolate cyclohydrolase: folD (EKL02_06605).
5,10-Methenyltetrahydrofolate => 5,10-Methylenetetrahydrofolate. 5,10-Methylenetetrahydrofolate + NADP+ <=> 5,10-Methenyltetrahydrofolate + NADPH (R01220, EC 1.5.1.5). Catalysed by methylenetetrahydrofolate dehydrogenase (NADP+) / methenyltetrahydrofolate cyclohydrolase: folD.
5,10-Methylenetetrahydrofolate => 5-Methyltetrahydrofolate. 5-Methyltetrahydrofolate + NAD+ <=> 5,10-Methylenetetrahydrofolate + NADH + H+ (R07168, EC 1.5.1.54). Catalysed by methylenetetrahydrofolate reductase (NADH): metF (EKL02_03365).
Acetate => Acetyl-CoA. ATP + Acetate + CoA <=> AMP + Diphosphate + Acetyl-CoA (R00235, EC 6.2.1.1). Catalysed by acetyl-CoA synthetase: acs (EKL02_02430), acs (EKL02_07535), EKL02_10315, acs (EKL02_12985).

[Modules complete in this genome]
Phosphate acetyltransferase-acetate kinase pathway, acetyl-CoA => acetate (M00579)
